SRR9222422.asm1 (Gibbons-Lab/2021_microbiome_course_data): Transport, solvent extrusion
Organism: an organism or community that the file does not name
3 reactions and 1 gene.
The model file names no subsystems; reactions are grouped by the subsystem or pathway that their identifiers have in BiGG, VMH, KEGG or MetaCyc, so a group may be only a fragment of its pathway.

1. Chloramphenicol extrusion via ABC system
   ATP [cytosol] + Chloramphenicol [cytosol] + H2O [cytosol] -> ADP [cytosol] + Chloramphenicol [extracellular space] + H+ [cytosol] + Phosphate [cytosol]
   Genes: k79_68_158

2. Indole 3 acetic acid export  periplasm
   H+ [periplasm] + Indole 3 acetate [cytosol] -> H+ [cytosol] + Indole 3 acetate [periplasm]

3. Phenylethanol extrusiont via ABC system
   ATP [cytosol] + H2O [cytosol] + Phenylethyl alcohol [cytosol] -> ADP [cytosol] + H+ [cytosol] + Phenylethyl alcohol [extracellular space] + Phosphate [cytosol]
   Genes: k79_68_158